L-ascorbate biosynthesis V in an organism or community that the file does not name
Subsystem of metacyc_16_0_correct_with_REVERSE (sthiele/pyasp), a genome-scale metabolic model of an organism or community that the file does not name. It holds 5 reactions.
The model file names no subsystems; reactions are grouped by the subsystem or pathway that their identifiers have in BiGG, VMH, KEGG or MetaCyc, so a group may be only a fragment of its pathway.

1. alpha-D-galacturonate 1-phosphate synthase (RXN-11147)
   UDP-D-galacturonate: C15H19N2O18P2 → alpha-D-galacturonate 1-phosphate: C6H8O10P  (CCO-CYTOSOL)

2. alpha-D-galacturonate 1-phosphate phosphatase (RXN-11150)
   alpha-D-galacturonate 1-phosphate: C6H8O10P + H2O: H2O → D-galacturonate: C6H9O7 + phosphate: HO4P  (CCO-CYTOSOL)

3. rxn07491 (RXN-11151)
   D-galacturonate: C6H9O7 + NADPH: C21H26N7O17P3 + H+: H ⇌ L-galactonate: C6H11O7 + NADP+: C21H25N7O17P3  (CCO-CYTOSOL)

4. rxn07495 (RXN-11152)
   L-galactonate: C6H11O7 + H+: H ⇌ L-galactono-1,4-lactone: C6H10O6 + H2O: H2O  (CCO-CYTOSOL)

5. L-galactono-1,4-lactone dehydrogenase (RXN-11153)
   L-galactono-1,4-lactone: C6H10O6 + an oxidized electron acceptor: → L-ascorbate: C6H7O6 + a reduced electron acceptor: + H+: H  (CCO-CYTOSOL)